Path2Models BMID000000142330: Fatty acid biosynthesis
Organism: Bacillus thuringiensis MC28
43 reactions and 27 genes.
The model assigns no subsystems; reactions are grouped by the KEGG pathway of their KEGG reaction, so a group may be only a fragment of its pathway. Arrows are two-way because the pipeline did not curate directions.

- H(+) + NADH(2-) + (2E)-Octadecenoyl-[acp] <=> Octadecanoyl-[acyl-carrier protein] + NAD(+) in the intracellular. R07765 (EC 1.3.1.93), encoded by MC28_0442.
- H(+) + NADH(2-) + trans-Hexadec-2-enoyl-[acp] <=> NAD(+) + palmitoyl-[acyl-carrier protein] in the intracellular. Hexadecanoyl-[acyl-carrier protein]:malonyl-CoA C-acyltransferase(decarboxylating, oxoacyl- and enoyl-reducing) (EC 1.3.1.9, 2.3.1.86), encoded by MC28_0442.
- CO(2) + 3-Oxostearoyl-[acp] + holo-[acyl-carrier protein] <=> carboxyacetyl-[acyl-carrier protein] + palmitoyl-[acyl-carrier protein] in the intracellular. R07762 (EC 2.3.1.179, 2.3.1.199, 2.3.1.41), encoded by MC28_0396 or MC28_F190.
- H(+) + trans-Hexadec-2-enoyl-[acp] + NADPH <=> NADP(+) + palmitoyl-[acyl-carrier protein] in the intracellular. Hexadecanoyl-[acyl-carrier protein:malonyl-CoA C-acyltransferase(decarboxylating, oxoacyl- and enoyl-reducing and thioester-hydrolysing) (EC 1.3.1.10, 2.3.1.85), encoded by MC28_0442.
- H(+) + 3-Oxostearoyl-[acp] + NADPH <=> 3-Hydroxyoctadecanoyl-[acp] + NADP(+) in the intracellular. R07763 (EC 1.1.1.100), encoded by MC28_1164 or MC28_2468 or MC28_2521 or MC28_2704 or MC28_2956 or MC28_3074 or MC28_3901 or MC28_4875 or MC28_F184.
- H2O + (2E)-Octadecenoyl-[acp] <=> 3-Hydroxyoctadecanoyl-[acp] in the intracellular. R07764 (EC 4.2.1.134), encoded by MC28_2088 or MC28_4515 or MC28_F186.
- H(+) + 3-oxopalmitoyl-[acyl-carrier protein] + NADPH <=> (3R)-3-Hydroxypalmitoyl-[acyl-carrier protein] + NADP(+) in the intracellular. (3R)-3-Hydroxypalmitoyl-[acyl-carrier-protein]:NADP+ oxidoreductase (EC 1.1.1.100, 2.3.1.85, 2.3.1.86), encoded by MC28_1164 or MC28_2468 or MC28_2521 or MC28_2704 or MC28_2956 or MC28_3074 or MC28_3901 or MC28_4875 or MC28_F184.
- H2O + trans-Hexadec-2-enoyl-[acp] <=> (3R)-3-Hydroxypalmitoyl-[acyl-carrier protein] in the intracellular. (3R)-3-Hydroxypalmitoyl-[acyl-carrier-protein] hydro-lyase (EC 2.3.1.85, 2.3.1.86, 4.2.1.59, 4.2.1.61), encoded by MC28_2088 or MC28_4515 or MC28_F186.
- H(+) + 3-Oxotetradecanoyl-[acp] + NADPH <=> (3R)-3-Hydroxytetradecanoyl-[acyl-carrier protein] + NADP(+) in the intracellular. (3R)-3-Hydroxytetradecanoyl-[acyl-carrier-protein]:NADP+ oxidoreductase (EC 1.1.1.100, 2.3.1.85, 2.3.1.86), encoded by MC28_1164 or MC28_2468 or MC28_2521 or MC28_2704 or MC28_2956 or MC28_3074 or MC28_3901 or MC28_4875 or MC28_F184.
- H2O + trans-Tetradec-2-enoyl-[acp] <=> (3R)-3-Hydroxytetradecanoyl-[acyl-carrier protein] in the intracellular. (3R)-3-Hydroxypalmitoyl-[acyl-carrier-protein] hydro-lyase (EC 2.3.1.85, 2.3.1.86, 4.2.1.59, 4.2.1.61), encoded by MC28_2088 or MC28_4515 or MC28_F186.
- H(+) + 3-Oxododecanoyl-[acp] + NADPH <=> (R)-3-Hydroxydodecanoyl-[acp] + NADP(+) in the intracellular. (3R)-3-Hydroxydodecanoyl-[acyl-carrier-protein]:NADP+ oxidoreductase (EC 1.1.1.100, 2.3.1.85, 2.3.1.86), encoded by MC28_1164 or MC28_2468 or MC28_2521 or MC28_2704 or MC28_2956 or MC28_3074 or MC28_3901 or MC28_4875 or MC28_F184.
- H2O + trans-Dodec-2-enoyl-[acp] <=> (R)-3-Hydroxydodecanoyl-[acp] in the intracellular. (3R)-3-Hydroxybutanoyl-[acyl-carrier-protein] hydro-lyase (EC 2.3.1.85, 2.3.1.86, 4.2.1.58, 4.2.1.59, 4.2.1.60, 4.2.1.61), encoded by MC28_2088 or MC28_4515 or MC28_F186.
- H(+) + 3-Oxodecanoyl-[acp] + NADPH <=> (3R)-3-Hydroxydecanoyl-[acyl-carrier protein] + NADP(+) in the intracellular. (3R)-3-Hydroxydecanoyl-[acyl-carrier-protein]:NADP+ oxidoreductase (EC 1.1.1.100, 2.3.1.85, 2.3.1.86), encoded by MC28_1164 or MC28_2468 or MC28_2521 or MC28_2704 or MC28_2956 or MC28_3074 or MC28_3901 or MC28_4875 or MC28_F184.
- H2O + trans-Dec-2-enoyl-[acp] <=> (3R)-3-Hydroxydecanoyl-[acyl-carrier protein] in the intracellular. (3R)-3-Hydroxybutanoyl-[acyl-carrier-protein] hydro-lyase (EC 2.3.1.85, 2.3.1.86, 4.2.1.58, 4.2.1.59, 4.2.1.60, 4.2.1.61), encoded by MC28_2088 or MC28_4515 or MC28_F186.
- H(+) + 3-Oxooctanoyl-[acp] + NADPH <=> (3R)-3-Hydroxyoctanoyl-[acyl-carrier protein] + NADP(+) in the intracellular. (3R)-3-Hydroxyoctanoyl-[acyl-carrier-protein]:NADP+ oxidoreductase (EC 1.1.1.100, 2.3.1.85, 2.3.1.86), encoded by MC28_1164 or MC28_2468 or MC28_2521 or MC28_2704 or MC28_2956 or MC28_3074 or MC28_3901 or MC28_4875 or MC28_F184.
- H2O + trans-Oct-2-enoyl-[acp] <=> (3R)-3-Hydroxyoctanoyl-[acyl-carrier protein] in the intracellular. (3R)-3-Hydroxybutanoyl-[acyl-carrier-protein] hydro-lyase (EC 2.3.1.85, 2.3.1.86, 4.2.1.58, 4.2.1.59, 4.2.1.61), encoded by MC28_2088 or MC28_4515 or MC28_F186.
- H(+) + 3-Oxohexanoyl-[acp] + NADPH <=> (R)-3-Hydroxyhexanoyl-[acp] + NADP(+) in the intracellular. (3R)-3-Hydroxyhexanoyl-[acyl-carrier-protein]:NADP+ oxidoreductase (EC 1.1.1.100, 2.3.1.85, 2.3.1.86), encoded by MC28_1164 or MC28_2468 or MC28_2521 or MC28_2704 or MC28_2956 or MC28_3074 or MC28_3901 or MC28_4875 or MC28_F184.
- H2O + trans-Hex-2-enoyl-[acp] <=> (R)-3-Hydroxyhexanoyl-[acp] in the intracellular. (3R)-3-Hydroxybutanoyl-[acyl-carrier-protein] hydro-lyase (EC 2.3.1.85, 2.3.1.86, 4.2.1.58, 4.2.1.59), encoded by MC28_2088 or MC28_4515 or MC28_F186.
- H(+) + acetoacetyl-[acyl-carrier protein] + NADPH <=> NADP(+) + (3R)-3-Hydroxybutanoyl-[acyl-carrier protein] in the intracellular. (3R)-3-Hydroxybutanoyl-[acyl-carrier protein]:NADP+ oxidoreductase (EC 1.1.1.100, 2.3.1.85, 2.3.1.86), encoded by MC28_1164 or MC28_2468 or MC28_2521 or MC28_2704 or MC28_2956 or MC28_3074 or MC28_3901 or MC28_4875 or MC28_F184.
- H2O + But-2-enoyl-[acyl-carrier protein] <=> (3R)-3-Hydroxybutanoyl-[acyl-carrier protein] in the intracellular. (3R)-3-Hydroxybutanoyl-[acyl-carrier-protein] hydro-lyase (EC 4.2.1.58, 4.2.1.59), encoded by MC28_2088 or MC28_4515 or MC28_F186.
- H(+) + trans-Tetradec-2-enoyl-[acp] + NADPH <=> NADP(+) + myristoyl-[acyl-carrier protein] in the intracellular. Tetradecanoyl-[acyl-carrier protein]:malonyl-CoA C-acyltransferase(decarboxylating, oxoacyl- and enoyl-reducing and thioester-hydrolysing) (EC 1.3.1.10, 2.3.1.85), encoded by MC28_0442.
- CO(2) + 3-oxopalmitoyl-[acyl-carrier protein] + holo-[acyl-carrier protein] <=> carboxyacetyl-[acyl-carrier protein] + myristoyl-[acyl-carrier protein] in the intracellular. Tetradecanoyl-[acyl-carrier protein]:malonyl-[acyl-carrier-protein] C-acyltransferase (decarboxylating) (EC 2.3.1.179, 2.3.1.180, 2.3.1.41, 2.3.1.85, 2.3.1.86), encoded by MC28_0396 or MC28_F190.
- acetyl-[acyl-carrier protein] + carboxyacetyl-[acyl-carrier protein] <=> acetoacetyl-[acyl-carrier protein] + CO(2) + holo-[acyl-carrier protein] in the intracellular. Acyl-[acyl-carrier-protein]:malonyl-[acyl-carrier-protein] C-acyltransferase (decarboxylating) (EC 2.3.1.179, 2.3.1.180, 2.3.1.41, 2.3.1.85, 2.3.1.86), encoded by MC28_0395 or MC28_1014 or MC28_2371 or MC28_0396 or MC28_F190.
- CoA + acetyl-[acyl-carrier protein] <=> acetyl-CoA(4-) + holo-[acyl-carrier protein] in the intracellular. acetyl-CoA:[acyl-carrier-protein] S-acetyltransferase (EC 2.3.1.179, 2.3.1.180, 2.3.1.38, 2.3.1.41, 2.3.1.85, 2.3.1.86), encoded by MC28_0395 or MC28_1014 or MC28_2371.
- CO(2) + 3-Oxotetradecanoyl-[acp] + holo-[acyl-carrier protein] <=> carboxyacetyl-[acyl-carrier protein] + a dodecanoyl-[acp] in the intracellular. dodecanoyl-[acyl-carrier-protein]:malonyl-[acyl-carrier-protein] C-acyltransferase (decarboxylating) (EC 2.3.1.179, 2.3.1.180, 2.3.1.41, 2.3.1.85, 2.3.1.86), encoded by MC28_0396 or MC28_F190.
- H(+) + NADH(2-) + trans-Dodec-2-enoyl-[acp] <=> a dodecanoyl-[acp] + NAD(+) in the intracellular. Dodecanoyl-[acyl-carrier protein]:malonyl-CoA C-acyltransferase(decarboxylating, oxoacyl- and enoyl-reducing) (EC 1.3.1.9, 2.3.1.86), encoded by MC28_0442.
- H(+) + trans-Dodec-2-enoyl-[acp] + NADPH <=> NADP(+) + a dodecanoyl-[acp] in the intracellular. Dodecanoyl-[acyl-carrier protein]: malonyl-CoA C-acyltransferase(decarboxylating, oxoacyl- and enoyl-reducing and thioester-hydrolysing) (EC 1.3.1.10, 2.3.1.85), encoded by MC28_0442.
- H(+) + trans-Dec-2-enoyl-[acp] + NADPH <=> decanoyl-[acyl-carrier protein] + NADP(+) in the intracellular. Decanoyl-[acyl-carrier protein]:malonyl-CoA C-acyltransferase(decarboxylating, oxoacyl- and enoyl-reducing and thioester-hydrolysing) (EC 1.3.1.10, 2.3.1.85), encoded by MC28_0442.
- CO(2) + 3-Oxododecanoyl-[acp] + holo-[acyl-carrier protein] <=> decanoyl-[acyl-carrier protein] + carboxyacetyl-[acyl-carrier protein] in the intracellular. Decanoyl-[acyl-carrier protein]:malonyl-[acyl-carrier-protein] C-acyltransferase (decarboxylating) (EC 2.3.1.179, 2.3.1.180, 2.3.1.41, 2.3.1.85, 2.3.1.86), encoded by MC28_0396 or MC28_F190.
- H(+) + NADH(2-) + trans-Dec-2-enoyl-[acp] <=> decanoyl-[acyl-carrier protein] + NAD(+) in the intracellular. Decanoyl-[acyl-carrier protein]:malonyl-CoA C-acyltransferase(decarboxylating, oxoacyl- and enoyl-reducing) (EC 1.3.1.9, 2.3.1.86), encoded by MC28_0442.
- H(+) + NADH(2-) + trans-Tetradec-2-enoyl-[acp] <=> myristoyl-[acyl-carrier protein] + NAD(+) in the intracellular. Tetradecanoyl-[acyl-carrier protein]:malonyl-CoA C-acyltransferase(decarboxylating, oxoacyl- and enoyl-reducing) (EC 1.3.1.9, 2.3.1.86), encoded by MC28_0442.
- H(+) + NADH(2-) + trans-Oct-2-enoyl-[acp] <=> NAD(+) + octanoyl-[acyl-carrier protein] in the intracellular. Octanoyl-[acyl-carrier protein]:malonyl-CoA C-acyltransferase(decarboxylating, oxoacyl- and enoyl-reducing) (EC 1.3.1.9, 2.3.1.86), encoded by MC28_0442.
- H(+) + NADH(2-) + trans-Hex-2-enoyl-[acp] <=> Hexanoyl-[acp] + NAD(+) in the intracellular. Hexanoyl-[acyl-carrier protein]:malonyl-CoA C-acyltransferase(decarboxylating, oxoacyl- and enoyl-reducing) (EC 1.3.1.9, 2.3.1.86), encoded by MC28_0442.
- CO(2) + 3-Oxooctanoyl-[acp] + holo-[acyl-carrier protein] <=> carboxyacetyl-[acyl-carrier protein] + Hexanoyl-[acp] in the intracellular. hexanoyl-[acyl-carrier protein]:malonyl-[acyl-carrier-protein] C-acyltransferase (decarboxylating) (EC 2.3.1.179, 2.3.1.180, 2.3.1.41, 2.3.1.85, 2.3.1.86), encoded by MC28_0396 or MC28_F190.
- H(+) + trans-Hex-2-enoyl-[acp] + NADPH <=> Hexanoyl-[acp] + NADP(+) in the intracellular. Hexanoyl-[acyl-carrier protein]:oxoacyl- and enoyl-reducing and thioester-hydrolysing) (EC 1.3.1.10, 2.3.1.85), encoded by MC28_0442.
- H(+) + trans-Oct-2-enoyl-[acp] + NADPH <=> NADP(+) + octanoyl-[acyl-carrier protein] in the intracellular. Octanoyl-[acyl-carrier protein]:malonyl-CoA C-acyltransferase(decarboxylating, oxoacyl- and enoyl-reducing and thioester-hydrolysing) (EC 1.3.1.10, 2.3.1.85), encoded by MC28_0442.
- H(+) + But-2-enoyl-[acyl-carrier protein] + NADPH <=> Butyryl-[acp] + NADP(+) in the intracellular. Butyryl-[acyl-carrier protein]:malonyl-CoA C-acyltransferase(decarboxylating, oxoacyl- and enoyl-reducing and thioester-hydrolysing) (EC 1.3.1.10), encoded by MC28_0442.
- CO(2) + 3-Oxohexanoyl-[acp] + holo-[acyl-carrier protein] <=> carboxyacetyl-[acyl-carrier protein] + Butyryl-[acp] in the intracellular. butyryl-[acyl-carrier protein]:malonyl-[acyl-carrier-protein] C-acyltransferase (decarboxylating) (EC 2.3.1.179, 2.3.1.180, 2.3.1.41, 2.3.1.85, 2.3.1.86), encoded by MC28_0396 or MC28_F190.
- H(+) + NADH(2-) + But-2-enoyl-[acyl-carrier protein] <=> Butyryl-[acp] + NAD(+) in the intracellular. Butyryl-[acyl-carrier protein]:malonyl-CoA C-acyltransferase(decarboxylating, oxoacyl- and enoyl-reducing) (EC 1.3.1.9, 2.3.1.86), encoded by MC28_0442.
- CO(2) + 3-Oxodecanoyl-[acp] + holo-[acyl-carrier protein] <=> carboxyacetyl-[acyl-carrier protein] + octanoyl-[acyl-carrier protein] in the intracellular. Octanoyl-[acyl-carrier protein]:malonyl-[acyl-carrier-protein] C-acyltransferase (decarboxylating) (EC 2.3.1.179, 2.3.1.180, 2.3.1.41, 2.3.1.85, 2.3.1.86), encoded by MC28_0396 or MC28_F190.
- CoA + carboxyacetyl-[acyl-carrier protein] <=> malonyl-CoA(5-) + holo-[acyl-carrier protein] in the intracellular. Malonyl-CoA:[acyl-carrier-protein] S-malonyltransferase (EC 2.3.1.0, 2.3.1.39, 2.3.1.85, 2.3.1.86), encoded by MC28_3075.
- H(+) + malonyl-CoA(5-) + ADP + phosphate <=> acetyl-CoA(4-) + ATP + bicarbonate in the intracellular. Acetyl-CoA:carbon-dioxide ligase (ADP-forming) (EC 6.4.1.2), encoded by MC28_1730 or MC28_1731 or MC28_3476 or MC28_3477 or MC28_3878 or MC28_3879.
- diphosphate(3-) + AMP + palmitoyl-CoA <=> palmitate + CoA + ATP in the intracellular. Palmitate:CoA ligase (AMP-forming) (EC 6.2.1.12, 6.2.1.3), encoded by MC28_0326 or MC28_3804.